EMBL GEMs Eubacterium cellulosolvens 6: Exchange and demand reactions
Organism: Eubacterium cellulosolvens 6
137 reactions.

Boundary reactions, extracellular space, both ways: D-Glucose; H2O; H+; 2 Hydroxymethyl phenol; 2-Phosphoglycolate; L-Leucine; 3-Methylbutanoic acid; 4-Aminobenzoate; L-Alanine; Chloride; Acetoacetate; Acetaldehyde; Acetate; Choline; N-Acetyl-D-mannosamine; Phosphate; Riboflavin; Ammonium; Adenine; L-Malate; D-Alanyl-D-alanine; L-Cysteine; D-Alanine; Glycine; L-Serine; L-Threonine; L-Arginine; Allantoin; Cys-Gly; D Arabinose; Fe3+; Arbutin; L-Lysine; Potassium; L-Proline; Cellobiose; Methanol; Alpha Methyl D glucoside; Beta Methylglucoside; Butyrate (n-C4:0); Benzoate; Calcium; 1,5-Diaminopentane; Magnesium; Mn2+; Co2+; Zinc; Succinate; Formate; Cold adapted KDO(2)-lipid (A); CO2; Carbon monoxide; Cu2+; O2; L-Glutamate; Decanoate (n-C10:0); D-Serine; Ethanolamine; Ethanol; H2; Fe2+; Enterochelin; Fe-enterobactin; Folate; Fumarate; Galactitol; D-Glucuronate; Beta-1,3/1,4-glucan (Barley, n=6, Glc beta1->3,4 Glc); Beta-1,3/1,4-glucan (Barley, n=4, Glc beta1->3,4 Glc); Glycolate; Glycerol; Guanine; Hydrogen sulfide; Protoheme; 4-Hydroxyphenylacetate; Hydroquinone; Hypoxanthine; Taurine; Isocitrate; Indole 3 acetaldehyde; L-Isoleucine; Lactose; L-alanine-L-glutamate; L-Cysteate; L-Lactate; Laminaribiose; Laminarin (n=30 repeat units, beta -1,3 glc); Maltoheptaose; D-Mannose 6-phosphate; Two linked disacharide pentapeptide murein units (uncrosslinked, middle of chain); Two disacharide linked murein units, pentapeptide crosslinked tetrapeptide (A2pm->D-ala) (middle of chain); Two disacharide linked murein units, pentapeptide corsslinked tripeptide (A2pm->A2pm) (middle of chain); Three linked disacharide pentapeptide murein units (uncrosslinked, middle of chain); Three disacharide linked murein units (pentapeptide crosslinked tetrapeptide (A2pm->D-ala) tetrapeptide corsslinked tetrapeptide (A2pm->D-ala)) (middle of chain); Two disacharide linked murein units, tetrapeptide corsslinked tetrapeptide (A2pm->D-ala) (middle of chain); Three disacharide linked murein units (tetrapeptide crosslinked tetrapeptide (A2pm->D-ala) & tetrapeptide corsslinked tetrapeptide (A2pm->D-ala)) (middle of chain); Two linked disacharide pentapeptide and tetrapeptide murein units (uncrosslinked, middle of chain); Two linked disacharide tetrapeptide murein units (uncrosslinked, middle of chain); Two linked disacharide tetrapeptide and tripeptide murein units (uncrosslinked, middle of chain); Two linked disacharide pentapeptide and tripeptide murein units (uncrosslinked, middle of chain); L-Methionine; Molybdate; Undecaprenyl-diphospho-N-acetylmuramoyl-(N-acetylglucosamine)-L-ala-D-glu-meso-2,6-diaminopimeloyl-D-ala-D-ala; Undecaprenyl diphosphate; Nitrite; Nitrate; Undecaprenyl diphosphate galactose-rhamnose-mannose-abequose-acetyl; Octanoate (n-C8:0); Phenylacetic acid; Propionate (n-C3:0); Putrescine; Pyruvate; Sulfate; L-Valine; Raffinose; Spermidine; Urea; Salmochelin-S4-Fe-III; Salmochelin-S4; Salicin; D-Sorbitol; Sulfite; Sulfur; Sucrose; Thiamin; Thiosulfate; Undecaprenyl phosphate; Uracil; Xylan (12 backbone units, 3 glcur side chain); Xylan (4 backbone units, 1 glcur side chain); Xylan (8 backbone units, 2 glcur side chain).
Boundary reactions, cytosol, leaves the system: 4-Hydroxy-benzyl alcohol; 5'-deoxyribose; Aminoacetaldehyde; Molybdate; (2R,4S)-2-methyl-2,3,3,4-tetrahydroxytetrahydrofuran; Siroheme.